Nitrogen metabolism in Sulfurospirillum deleyianum (strain ATCC 51133 / DSM 6946 / 5175)
Subsystem of Path2Models BMID000000140377, a genome-scale metabolic model of Sulfurospirillum deleyianum (strain ATCC 51133 / DSM 6946 / 5175). It holds 21 reactions and 26 genes.
The model assigns no subsystems; reactions are grouped by the KEGG pathway of their KEGG reaction, so a group may be only a fragment of its pathway. Arrows are two-way because the pipeline did not curate directions.

reaction | equation | compartment | EC | gene rule | PMID
L-Glutamate:ammonia ligase (ADP-forming) | H(+) + L-glutamine zwitterion + ADP + phosphate ⇌ NH4(+) + ATP + L-glutamate | intracellular | 6.3.1.2 | Sdel_1661 or MetaCyc_GHVA_1692_MONOMER | -
L-Glutamate:NADP+ oxidoreductase (transaminating) | H(+) + 2-oxoglutarate + L-glutamine zwitterion + NADPH ⇌ NADP(+) + 2 L-glutamate | intracellular | 1.4.1.13 | Sdel_0529 or Sdel_0530 or Sdel_1292 or Sdel_1291 or Sdel_2189 or Sdel_2216 or MetaCyc_GHVA_551_MONOMER | -
L-glutamate:NAD+ oxidoreductase (transaminating) | H(+) + NADH(2-) + 2-oxoglutarate + L-glutamine zwitterion ⇌ NAD(+) + 2 L-glutamate | intracellular | 1.4.1.14 | Sdel_0529 or Sdel_0530 or Sdel_1292 or Sdel_1291 or Sdel_2189 or Sdel_2216 or MetaCyc_GHVA_551_MONOMER | -
L-Glutamate:NADP+ oxidoreductase (deaminating) | H2O + NADP(+) + L-glutamate ⇌ H(+) + NH4(+) + 2-oxoglutarate + NADPH | intracellular | 1.4.1.13, 1.4.1.2, 1.4.1.3, 1.4.1.4 | Sdel_2189 or Sdel_0529 or Sdel_0530 or Sdel_1291 or Sdel_1292 or MetaCyc_GHVA_551_MONOMER or MetaCyc_GHVA_2239_MONOMER | -
L-glutamate:NAD+ oxidoreductase (deaminating) | H2O + NAD(+) + L-glutamate ⇌ H(+) + NADH(2-) + NH4(+) + 2-oxoglutarate | intracellular | 1.4.1.2, 1.4.1.3, 1.4.1.4 | Sdel_2189 or Sdel_0529 or Sdel_0530 or Sdel_1291 or Sdel_1292 | -
L-glutamate:ferredoxin oxidoreductase (transaminating) | 2 H(+) + 2 reduced ferredoxin + 2-oxoglutarate + L-glutamine zwitterion ⇌ 2 oxidized ferredoxin + 2 L-glutamate | intracellular | 1.4.7.1 | MetaCyc_GHVA_551_MONOMER or MetaCyc_GHVA_550_MONOMER | -
nitrite:ferredoxin oxidoreductase | nitrite + 2 oxidized ferredoxin + H2O ⇌ 2 reduced ferredoxin + nitrate | intracellular | 1.7.7.2 | Sdel_0724 or Sdel_0727 | -
reduced ferredoxin:dinitrogen oxidoreductase (ATP-hydrolysing) | 8 H(+) + 8 reduced ferredoxin + 16 H2O + 16 ATP + dinitrogen ⇌ 2 NH4(+) + 8 oxidized ferredoxin + 16 ADP + 16 phosphate + H2 | intracellular | 1.18.6.1 | Sdel_2045 | -
Ammonia:ferredoxin oxidoreductase | 7 H(+) + nitrite + 6 reduced ferredoxin ⇌ NH4(+) + 6 oxidized ferredoxin + 2 H2O | intracellular | 1.7.7.1 | Sdel_0706 or Sdel_0707 | -
ammonia:NAD+ oxidoreductase | 2 H(+) + NADH(2-) + hydroxylamine ⇌ NH4(+) + H2O + NAD(+) | intracellular | 1.7.1.10, 1.7.99.1 | Sdel_0468 | -
nitrite:NAD+ oxidoreductase | H(+) + NADH(2-) + nitrate ⇌ nitrite + H2O + NAD(+) | intracellular | 1.17.3.2, 1.7.1.1, 1.7.1.2 | Sdel_0724 or Sdel_0727 | -
NIRBD-RXN.c | 5 H(+) + 3 NADH(2-) + nitrite ⇌ NH4(+) + 2 H2O + 3 NAD(+) | intracellular | 1.6.6.-, 1.7.1.4 | Sdel_0706 or Sdel_0707 | -
ammonia:ferricytochrome-c oxidoreductase | 6 H(+) + nitrite + 6 ferrocytochrome c ⇌ NH4(+) + 2 H2O + 6 ferricytochrome c | intracellular | 1.7.2.2 | Sdel_0706 or Sdel_0707 | -
Reduced flavodoxin:dinitrogen oxidoreductase (ATP-hydrolysing) | H2O + ATP + 6 a reduced flavodoxin + dinitrogen ⇌ 2 NH4(+) + 6 an oxidized flavodoxin + ADP + phosphate | intracellular | 1.19.6.1 | Sdel_2045 | -
Nitrite reductase (NAD(P)H) | 5 H(+) + nitrite + 3 NADPH ⇌ NH4(+) + 2 H2O + 3 NADP(+) | intracellular | 1.7.1.4 | Sdel_0706 or Sdel_0707 | -
nitrite:NADP+ oxidoreductase | H(+) + nitrate + NADPH ⇌ nitrite + H2O + NADP(+) | intracellular | 1.7.1.1, 1.7.1.2, 1.7.1.3 | Sdel_0724 or Sdel_0727 | -
nitrite:acceptor oxidoreductase | nitrite + H2O + an oxidized electron acceptor ⇌ nitrate + AH2 | intracellular | 1.7.99.4 | Sdel_0724 or Sdel_0727 or MetaCyc_GHVA_748_MONOMER or MetaCyc_GHVA_276_MONOMER | -
ethylnitronate:oxygen 2-oxidoreductase (nitrite-forming) | H(+) + nitrite + H2O + flavin mononucleotide + acetaldehyde ⇌ FMNH2 + nitroethane + dioxygen | intracellular | 1.13.12.16 | Sdel_0649 | -
Carbon-dioxide:ammonia ligase (ADP-forming,carbamate-phosphorylating) | 3 H(+) + carbamoyl phosphate(2-) + 2 ADP + phosphate ⇌ CO(2) + NH4(+) + H2O + 2 ATP | intracellular | 6.3.4.16 | MetaCyc_GHVA_196_MONOMER or MetaCyc_GHVA_1967_MONOMER | -
carbonate hydro-lyase (carbon-dioxide-forming) | H(+) + bicarbonate ⇌ CO(2) + H2O | intracellular | 1.6.5.4, 4.2.1.1 | Sdel_1507 or MetaCyc_GHVA_1538_MONOMER | -
Nitrile aminohydrolase | 2 H2O + a nitrile ⇌ NH4(+) + fatty acid anion | intracellular | 3.5.5.1, 3.5.5.2, 3.5.5.5, 3.5.5.7 | MetaCyc_GHVA_54_MONOMER or MetaCyc_GHVA_1616_MONOMER | -

Genes: Sdel_0529, Sdel_0530, Sdel_1292, Sdel_1291, Sdel_2189, Sdel_2216, MetaCyc_GHVA_551_MONOMER, MetaCyc_GHVA_2239_MONOMER, Sdel_1661, MetaCyc_GHVA_1692_MONOMER, Sdel_0724, Sdel_0727, MetaCyc_GHVA_748_MONOMER, MetaCyc_GHVA_276_MONOMER, Sdel_0649, Sdel_0468, Sdel_0706, Sdel_0707, Sdel_1507, MetaCyc_GHVA_1538_MONOMER, Sdel_2045, MetaCyc_GHVA_196_MONOMER, MetaCyc_GHVA_1967_MONOMER, MetaCyc_GHVA_550_MONOMER, MetaCyc_GHVA_54_MONOMER, MetaCyc_GHVA_1616_MONOMER